One subsystem of ECOR55_model (tsuruubi/ECORMA), a genome-scale metabolic model of an organism or community that the file does not name: 12 reactions and 19 genes.
The model file names no subsystems; reactions are grouped by the subsystem or pathway that their identifiers have in BiGG, VMH, KEGG or MetaCyc, so a group may be only a fragment of its pathway.

1. Glucose 6-phosphate dehydrogenase, EC 1.1.1.363, 1.1.1.49
   D-Glucose 6-phosphate + Nicotinamide adenine dinucleotide phosphate <=> 6-phospho-D-glucono-1,5-lactone + H+ + Nicotinamide adenine dinucleotide phosphate - reduced  (cytosol)
   Genes: ECOR55_cds_2005

2. 6-phosphogluconolactonase, EC 3.1.1.31
   6-phospho-D-glucono-1,5-lactone + H2O => 6-Phospho-D-gluconate + H+  (cytosol)
   Genes: ECOR55_cds_0545 or ECOR55_cds_3799

3. 6-phosphogluconate dehydratase, EC 4.2.1.12
   6-Phospho-D-gluconate => 2-Dehydro-3-deoxy-D-gluconate 6-phosphate + H2O  (cytosol)
   Genes: ECOR55_cds_2006

4. 2-dehydro-3-deoxy-phosphogluconate aldolase, EC 4.1.2.14, 4.1.2.55
   2-Dehydro-3-deoxy-D-gluconate 6-phosphate => Glyceraldehyde 3-phosphate + Pyruvate  (cytosol)
   Genes: ECOR55_cds_2007

5. Transaldolase, EC 2.2.1.2
   Glyceraldehyde 3-phosphate + Sedoheptulose 7-phosphate <=> D-Erythrose 4-phosphate + D-Fructose 6-phosphate  (cytosol)
   Genes: ECOR55_cds_0121 or ECOR55_cds_2938

6. Sedoheptulose 1,7-bisphosphate D-glyceraldehyde-3-phosphate-lyase, EC 4.1.2.13
   Sedoheptulose 1,7-bisphosphate <=> Dihydroxyacetone phosphate + D-Erythrose 4-phosphate  (cytosol)
   Genes: ECOR55_cds_3391 or ECOR55_cds_3392 or ECOR55_cds_4823

7. Transketolase, EC 2.2.1.1
   D-Erythrose 4-phosphate + D-Xylulose 5-phosphate <=> D-Fructose 6-phosphate + Glyceraldehyde 3-phosphate  (cytosol)
   Genes: ECOR55_cds_0120 or ECOR55_cds_3688 or ECOR55_cds_4411

8. Transketolase, EC 2.2.1.1
   Alpha-D-Ribose 5-phosphate + D-Xylulose 5-phosphate <=> Glyceraldehyde 3-phosphate + Sedoheptulose 7-phosphate  (cytosol)
   Genes: ECOR55_cds_0120 or ECOR55_cds_3688 or ECOR55_cds_4411

9. Phosphofructokinase (s7p), EC 2.7.1.11
   ATP + Sedoheptulose 7-phosphate => ADP + H+ + Sedoheptulose 1,7-bisphosphate  (cytosol)
   Genes: ECOR55_cds_3594

10. Phosphogluconate dehydrogenase, EC 1.1.1.351, 1.1.1.44
   6-Phospho-D-gluconate + Nicotinamide adenine dinucleotide phosphate => CO2 + Nicotinamide adenine dinucleotide phosphate - reduced + D-Ribulose 5-phosphate  (cytosol)
   Genes: ECOR55_cds_4549

11. Ribulose 5-phosphate 3-epimerase, EC 5.1.3.1
   D-Ribulose 5-phosphate <=> D-Xylulose 5-phosphate  (cytosol)
   Genes: ECOR55_cds_3187

12. Ribose-5-phosphate isomerase, EC 5.3.1.6
   Alpha-D-Ribose 5-phosphate <=> D-Ribulose 5-phosphate  (cytosol)
   Genes: ECOR55_cds_1642 or ECOR55_cds_2636 or ECOR55_cds_4132

Genes: ECOR55_cds_2007, ECOR55_cds_2006, ECOR55_cds_3391, ECOR55_cds_3392, ECOR55_cds_4823, ECOR55_cds_2005, ECOR55_cds_4549, ECOR55_cds_3594, ECOR55_cds_0545, ECOR55_cds_3799, ECOR55_cds_3187, ECOR55_cds_1642, ECOR55_cds_2636, ECOR55_cds_4132, ECOR55_cds_0121, ECOR55_cds_2938, ECOR55_cds_0120, ECOR55_cds_3688, ECOR55_cds_4411

Subsystem: Pentose phosphate pathway